Cardiolipin Biosynthesis CL(12:0/18:0/i-18:0/a-25:0) (SMP0191192)

Organism: Homo sapiens
Category: Metabolite Pathway / Metabolic

Reactions among these elements:
1. Dihydroxyacetone phosphate + NADH => Glycerol 3-phosphate + NAD; catalyst: Glycerol-3-phosphate dehydrogenase [NAD(+)], cytoplasmic (GPD1)
2. Lauroyl-CoA + Glycerol 3-phosphate => Coenzyme A + LysoPA(12:0/0:0); catalyst: Glycerol-3-phosphate acyltransferase (GPAM), glycerol-3-phosphate acyltransferase

Proteins:
Glycerol-3-phosphate dehydrogenase [NAD(+)], cytoplasmic (GPD1, P21695); 1-Acyl-sn-glycerol-3-phosphate acyltransferase epsilon (AGPAT5, Q9NUQ2); Phosphatidate cytidylyltransferase 2 (CDS2, O95674); CDP-diacylglycerol--glycerol-3-phosphate 3-phosphatidyltransferase, mitochondrial (PGS1, Q32NB8); Phosphatidylglycerophosphatase and protein-tyrosine phosphatase 1 (PTPMT1, Q8WUK0); Cardiolipin synthase (CRLS1, Q9UJA2); Glycerol-3-phosphate acyltransferase

Genes in the diagram:
GPAM

Metabolites:
CDP-DG(12:0/18:0); CDP-DG(i-18:0/a-25:0); Coenzyme A; Cytidine monophosphate; Cytidine triphosphate; Dihydroxyacetone phosphate; Glycerol 3-phosphate; Hydrogen Ion; Lauroyl-CoA; LysoPA(12:0/0:0); NAD; NADH; PA(12:0/18:0); PG(16:0/16:0); PGP(12:0/18:0); Phosphate; Pyrophosphate; Stearoyl-CoA; Water

Description:
Cardiolipin (CL) is an important component of the inner mitochondrial membrane where it constitutes about 20% of the total lipid composition. It is essential for the optimal function of numerous enzymes that are involved in mitochondrial energy metabolism (Wikipedia). Cardiolipin biosynthesis occurs mainly in the mitochondria, but there also exists an alternative synthesis route for CDP-diacylglycerol that takes place in the endoplasmic reticulum. This second route may supplement this pathway. All membrane-localized enzymes are coloured dark green in the image. First, dihydroxyacetone phosphate (or glycerone phosphate) from glycolysis is used by the cytosolic enzyme glycerol-3-phosphate dehydrogenase [NAD(+)] to synthesize sn-glycerol 3-phosphate. Second, the mitochondrial outer membrane enzyme glycerol-3-phosphate acyltransferase esterifies an acyl-group to the sn-1 position of sn-glycerol 3-phosphate to form 1-acyl-sn-glycerol 3-phosphate (lysophosphatidic acid or LPA). Third, the enzyme 1-acyl-sn-glycerol-3-phosphate acyltransferase converts LPA into phosphatidic acid (PA or 1,2-diacyl-sn-glycerol 3-phosphate) by esterifying an acyl-group to the sn-2 position of the glycerol backbone. PA is then transferred to the inner mitochondrial membrane to continue cardiolipin synthesis. Fourth, magnesium-dependent phosphatidate cytidylyltransferase catalyzes the conversion of PA into CDP-diacylglycerol. Fifth, CDP-diacylglycerol--glycerol-3-phosphate 3-phosphatidyltransferase synthesizes phosphatidylglycerophosphate (PGP). Sixth, phosphatidylglycerophosphatase and protein-tyrosine phosphatase dephosphorylates PGP to form phosphatidylglycerol (PG). Last, cardiolipin synthase catalyzes the synthesis of cardiolipin by transferring a phosphatidyl group from a second CDP-diacylglycerol to PG. It requires a divalent metal cation cofactor.

References:
PMID 16678169, PMID 21173190, PMID 22409430, PMID 16460752, PMID 24549054, PMID 7772607, PMID 14702039, PMID 17974005